One subsystem of SRR9275227.asm1 (Gibbons-Lab/2021_microbiome_course_data), a genome-scale metabolic model of an organism or community that the file does not name: 20 reactions and 16 genes.
The model file names no subsystems; reactions are grouped by the subsystem or pathway that their identifiers have in BiGG, VMH, KEGG or MetaCyc, so a group may be only a fragment of its pathway.

1. 3-hydroxyisobutyryl-CoA hydrolase, EC 3.1.2.4
   (S)-3-Hydroxyisobutyryl-CoA + H2O → 3-Hydroxy-2-methylpropanoate + CoA + H+  (cytosol)

2. Acyl CoA dehydrogenase  isobutyryl CoA, EC 1.3.99.2
   2 Isobutyryl-CoA + O2 → 2 2-Methylprop-2-enoyl-CoA + 2 H2O  (cytosol)

3. Dihydroxy-acid dehydratase (2,3-dihydroxy-3-methylbutanoate), EC 4.2.1.9
   (R)-2,3-Dihydroxy-3-methylbutanoate → 3-Methyl-2-oxobutanoate + H2O  (cytosol)
   Genes: k141_2_6

4. 2-isopropylmalate synthase, EC 2.3.3.13
   3-Methyl-2-oxobutanoate + Acetyl-CoA + H2O → 3-Carboxy-3-hydroxy-4-methylpentanoate + CoA + H+  (cytosol)
   Genes: k141_41_19

5. 2-isopropylmalate hydratase, EC 4.2.1.33
   2-Isopropylmaleate + H2O ⇌ 3-Carboxy-3-hydroxy-4-methylpentanoate  (cytosol)
   Genes: k141_13_17 or k141_13_18 or (k141_13_17 and k141_13_18)

6. Valine transaminase, EC 2.6.1.42, 2.6.1.6
   2-Oxoglutarate + L-Valine ⇌ 3-Methyl-2-oxobutanoate + L-Glutamate  (cytosol)
   Genes: k141_45_88

7. Valine-pyruvate aminotransferase, EC 2.6.1.66
   3-Methyl-2-oxobutanoate + L-Alanine ⇌ Pyruvate + L-Valine  (cytosol)
   Genes: k141_38_187 or k141_66_15

8. 2-aceto-2-hydroxybutanoate synthase, EC 2.2.1.6
   2-Oxobutanoate + H+ + Pyruvate → (S)-2-Aceto-2-hydroxybutanoate + CO2  (cytosol)
   Genes: k141_69_11 or k141_69_12 or (k141_69_11 and k141_69_12)

9. Ketol-acid reductoisomerase (2-Acetolactate), EC 1.1.1.86
   (S)-2-Aceto-2-hydroxybutanoate + H+ + NADPH ⇌ (R)-2,3-Dihydroxy-3-methylpentanoate + NADP+  (cytosol)
   Genes: k141_41_58 or k141_41_59

10. Dihydroxy-acid dehydratase (2,3-dihydroxy-3-methylpentanoate), EC 4.2.1.9
   (R)-2,3-Dihydroxy-3-methylpentanoate → (S)-3-Methyl-2-oxopentanoate + H2O  (cytosol)
   Genes: k141_2_6

11. Isoleucine transaminase, EC 2.6.1.42
   2-Oxoglutarate + L-Isoleucine ⇌ (S)-3-Methyl-2-oxopentanoate + L-Glutamate  (cytosol)
   Genes: k141_45_88

12. Leucine transaminase, EC 2.6.1.42, 2.6.1.6, 2.6.1.67
   2-Oxoglutarate + L-Leucine ⇌ 4-Methyl-2-oxopentanoate + L-Glutamate  (cytosol)
   Genes: k141_45_88

13. Acetolactate synthase, EC 2.2.1.6
   H+ + 2 Pyruvate → (S)-2-Acetolactate + CO2  (cytosol)
   Genes: k141_69_11 or k141_69_12 or (k141_69_11 and k141_69_12)

14. Ketol-acid reductoisomerase (2,3-dihydroxy-3-methylbutanoate), EC 1.1.1.383, 1.1.1.86
   (R)-2,3-Dihydroxy-3-methylbutanoate + NADP+ ⇌ (S)-2-Acetolactate + H+ + NADPH  (cytosol)
   Genes: k141_41_58 or k141_41_59

15. IBHH
   2 methylbutyraldehyde + NADH ⇌ H+ + Isobutanol + NAD+  (cytosol)
   Genes: k141_72_150 or k141_72_59

16. 3-isopropylmalate dehydrogenase, EC 1.1.1.85
   3-Carboxy-2-hydroxy-4-methylpentanoate + NAD+ → 3-Carboxy-4-methyl-2-oxopentanoate + H+ + NADH  (cytosol)
   Genes: k141_32_20

17. 2-Oxo-4-methyl-3-carboxypentanoate decarboxylation, EC 1.1.1.85
   3-Carboxy-4-methyl-2-oxopentanoate + H+ → 4-Methyl-2-oxopentanoate + CO2  (cytosol)
   Genes: k141_32_20 (can also be spontaneous)

18. 3-isopropylmalate dehydratase, EC 4.2.1.33
   3-Carboxy-2-hydroxy-4-methylpentanoate ⇌ 2-Isopropylmaleate + H2O  (cytosol)
   Genes: k141_13_17 or k141_13_18 or (k141_13_17 and k141_13_18)

19. L-threonine deaminase, EC 4.3.1.19
   L-Threonine → 2-Oxobutanoate + Ammonium  (cytosol)
   Genes: k141_38_60 or k141_3_2 or k141_69_11 or k141_69_12

20. Isoleucine biosynthesi step i
   2-Oxobutanoate + Hydroxy ethyl Thiamin diphosphate → (S)-2-Aceto-2-hydroxybutanoate + Thiamine diphosphate  (cytosol)
   Genes: k141_69_11 or (k141_69_11 and k141_69_12)

Genes: k141_69_11, k141_69_12, k141_2_6, k141_72_150, k141_72_59, k141_45_88, k141_32_20, k141_13_17, k141_13_18, k141_41_19, k141_41_58, k141_41_59, k141_38_60, k141_3_2, k141_38_187, k141_66_15

Subsystem: Valine, leucine, and isoleucine metabolism